Unassigned in Anaerostipes hadrus DSM 3319
Subsystem of AGORA 1.03 Anaerostipes hadrus DSM 3319, a genome-scale metabolic model of Anaerostipes hadrus DSM 3319. It holds 5 reactions and 4 genes.

- H+ + Oxaloacetate → CO2 + pyruvate in the cytosol. Oxaloacetate Decarboxylase (EC 1.1.1.38, 1.1.1.40, 4.1.1.3), encoded by g.32259.CDS.854.
- D-Glyceraldehyde + H2O + NAD+ ⇌ D-glycerate + 2 H+ + NADH in the cytosol. D-Glyceraldehyde:NAD+ Oxidoreductase Ec:1.2.1.3, encoded by g.32259.CDS.130.
- ATP + D-glycerate → 3-Phospho-D-glycerate + ADP + H+ in the cytosol. ATP:(R)-Glycerate 3-Phosphotransferase Ec:2.7.1.31, encoded by g.32259.CDS.311.
- Isocitrate + NADP+ ⇌ oxalatosuccinate(3-) + H+ + NADPH in the cytosol. Isocitrate:NADP+ Oxidoreductase (Decarboxylating) Ec:1.1.1.42, encoded by g.32259.CDS.1307.
- oxalatosuccinate(3-) + H+ → 2-Oxoglutarate + CO2 in the cytosol. Oxalosuccinate:NADP+ Oxidoreductase (Decarboxylating) Ec:1.1.1.42, encoded by g.32259.CDS.1307.